Glycerolipid metabolism in Staphylococcus aureus (strain bovine RF122 / ET3-1)
Subsystem of Path2Models BMID000000140216, a genome-scale metabolic model of Staphylococcus aureus (strain bovine RF122 / ET3-1). It holds 14 reactions and 28 genes.
The model assigns no subsystems; reactions are grouped by the KEGG pathway of their KEGG reaction, so a group may be only a fragment of its pathway. Arrows are two-way because the pipeline did not curate directions.

1. ATP:(R)-glycerate 3-phosphotransferase, EC 2.7.1.31
   H(+) + 3-phospho-D-glycerate + ADP ⇌ D-glycerate + ATP  (intracellular)
   Genes: SAB0694 or SAB2314 or MetaCyc_GJVS_713_MONOMER or MetaCyc_GJVS_2388_MONOMER
   KEGG R01514

2. D-Glyceraldehyde:NAD+ oxidoreductase, EC 1.2.1.3
   H2O + D-glyceraldehyde + NAD(+) ⇌ 2 H(+) + NADH(2-) + D-glycerate  (intracellular)
   Genes: SAB0108 or SAB1857 or SAB2006c or MetaCyc_GJVS_110_MONOMER or MetaCyc_GJVS_1916_MONOMER
   KEGG R01752

3. triacylglycerol acylhydrolase, EC 3.1.1.3, 3.1.1.34, 3.1.1.79
   H2O + a triacylglycerol ⇌ H(+) + 1,2-diacyl-sn-glycerol + fatty acid anion  (intracellular)
   Genes: SAB0257 or SAB2546c or MetaCyc_GJVS_2577_MONOMER or MetaCyc_GJVS_259_MONOMER or MetaCyc_GJVS_2619_MONOMER
   KEGG R01369, R02250

4. UDPglucose:1,2-diacylglycerol 3-D-glucosyltransferase, EC 2.4.1.157
   H(+) + UDP + 3-D-Glucosyl-1,2-diacylglycerol ⇌ UDP-D-glucose(2-) + 1,2-diacyl-sn-glycerol  (intracellular)
   Genes: SAB0883c
   KEGG R02689

5. 1,2-diacyl-sn-glycerol acylhydrolase, EC 3.1.1.-, 3.1.1.3, 3.1.1.79
   H2O + 1,2-diacyl-sn-glycerol ⇌ H(+) + a monoacylglycerol + fatty acid anion  (intracellular)
   Genes: SAB0257 or SAB2546c
   KEGG R02687, R05209

6. 1-acylglycerol acylhydrolase, EC 3.1.1.23, 3.1.1.79
   H2O + a monoacylglycerol ⇌ H(+) + fatty acid anion + alditol  (intracellular)
   KEGG R01351, R07293

7. ATP:glycerol 3-phosphotransferase, EC 2.7.1.30
   H(+) + sn-glycerol 3-phosphate(2-) + ADP ⇌ ATP + alditol  (intracellular)
   Genes: SAB1161 or MetaCyc_GJVS_1183_MONOMER
   KEGG R00847

8. sn-glycerol-3-phosphate phosphohydrolase, EC 3.1.3.21
   H2O + sn-glycerol 3-phosphate(2-) ⇌ alditol + phosphate  (intracellular)
   Genes: SAB1161
   KEGG R00841

9. ATP:1,2-diacylglycerol 3-phosphotransferase, EC 2.7.1.107
   H(+) + a 1,2-diacylglycerol-3-phosphate + ADP ⇌ ATP + 1,2-diacyl-sn-glycerol  (intracellular)
   Genes: SAB1441c or MetaCyc_GJVS_1463_MONOMER
   KEGG R02240

10. 1,2-diacyl-sn-glycerol 3-phosphate phosphohydrolase, EC 3.1.3.4, 3.1.3.81
   1,2-diacyl-sn-glycerol + phosphate ⇌ a 1,2-diacylglycerol-3-phosphate + H2O  (intracellular)
   Genes: SAB1441c
   KEGG R02239

11. acyl-CoA:1-acyl-sn-glycerol-3-phosphate 2-O-acyltransferase, EC 2.3.1.51
   a 1,2-diacylglycerol-3-phosphate + CoA ⇌ 1-acyl-sn-glycerol 3-phosphate + acyl-CoA  (intracellular)
   Genes: SAB1585c or MetaCyc_GJVS_1607_MONOMER
   KEGG R02241

12. acyl-CoA:sn-glycerol-3-phosphate 1-O-acyltransferase, EC 2.3.1.15
   CoA + 1-acyl-sn-glycerol 3-phosphate ⇌ acyl-CoA + sn-glycerol 3-phosphate(2-)  (intracellular)
   Genes: SAB1093 or SAB1210c or MetaCyc_GJVS_1115_MONOMER
   KEGG R00851

13. acyl-CoA:1,2-diacyl-sn-glycerol O-acyltransferase, EC 2.3.1.20
   CoA + a triacylglycerol ⇌ acyl-CoA + 1,2-diacyl-sn-glycerol  (intracellular)
   Genes: SAB0257 or SAB2546c
   KEGG R02251

14. ATP:glycerone phosphotransferase, EC 2.7.1.29
   H(+) + ADP + glycerone phosphate ⇌ ATP + glycerone  (intracellular)
   Genes: SAB0599 or SAB0600 or MetaCyc_GJVS_618_MONOMER or MetaCyc_GJVS_619_MONOMER
   KEGG R01011